Path2Models BMID000000141619: Taurine and hypotaurine metabolism
Organism: Amycolicicoccus subflavus (strain DSM 45089 / DQS3-9A1)
7 reactions and 20 genes.
The model assigns no subsystems; reactions are grouped by the KEGG pathway of their KEGG reaction, so a group may be only a fragment of its pathway. Arrows are two-way because the pipeline did not curate directions.

reaction | equation | compartment | EC | gene rule | PMID
MNXR621_i: L-Alanine:NAD+ oxidoreductase (deaminating) | H2O + L-alanine zwitterion + NAD(+) <-> H(+) + NADH(2-) + NH4(+) + pyruvate | intracellular | 1.4.1.1 | AS9A_3228 or AS9A_4094 or MetaCyc_GH9R_3261_MONOMER | -
MNXR32818_i: L-glutamate:NAD+ oxidoreductase (deaminating) | H2O + NAD(+) + L-glutamate <-> H(+) + NADH(2-) + NH4(+) + 2-oxoglutarate | intracellular | 1.4.1.2, 1.4.1.3, 1.4.1.4 | AS9A_1062 or AS9A_3611 or AS9A_0038 or AS9A_0039 or AS9A_1460 or AS9A_1461 or MetaCyc_GH9R_1082_MONOMER or MetaCyc_GH9R_1389_MONOMER or MetaCyc_GH9R_2776_MONOMER or MetaCyc_GH9R_3049_MONOMER | -
MNXR4987_i: Taurine, 2-oxoglutarate:O2 oxidoreductase (sulfite-forming) | CO(2) + ammonioacetaldehyde + succinate(2-) + HSO(3)(-) <-> 2-oxoglutarate + taurine + dioxygen | intracellular | 1.14.11.17 | AS9A_3888 or MetaCyc_GH9R_3928_MONOMER | -
MNXR3211_i: 3-Sulfo-L-alanine carboxy-lyase (taurine-forming) | H(+) + L-cysteate(1-) <-> CO(2) + taurine | intracellular | 4.1.1.-, 4.1.1.15, 4.1.1.29 | AS9A_2484 | -
MNXR215_i: 3-Sulfino-L-alanine carboxy-lyase | H(+) + 3-sulfino-L-alanine <-> CO(2) + hypotaurine zwitterion | intracellular | 4.1.1.15, 4.1.1.29 | AS9A_2484 | -
MNXR4502_i: acetyl-CoA:phosphate acetyltransferase | CoA + acetyl phosphate(2-) <-> acetyl-CoA(4-) + phosphate | intracellular | 2.3.1.8 | AS9A_0530 or MetaCyc_GH9R_541_MONOMER | -
MNXR390_i: ATP:acetate phosphotransferase | acetyl phosphate(2-) + ADP <-> acetate + ATP | intracellular | 2.7.2.1, 2.7.2.15 | AS9A_0531 or MetaCyc_GH9R_542_MONOMER | -

Genes: AS9A_3228, AS9A_4094, MetaCyc_GH9R_3261_MONOMER, AS9A_1062, AS9A_3611, AS9A_0038, AS9A_0039, AS9A_1460, AS9A_1461, MetaCyc_GH9R_1082_MONOMER, MetaCyc_GH9R_1389_MONOMER, MetaCyc_GH9R_2776_MONOMER, MetaCyc_GH9R_3049_MONOMER, AS9A_3888, MetaCyc_GH9R_3928_MONOMER, AS9A_0530, MetaCyc_GH9R_541_MONOMER, AS9A_2484, AS9A_0531, MetaCyc_GH9R_542_MONOMER